One subsystem of Shigella flexneri 2a str. 2457T (ModelSEED/ProjectNotebooks), a genome-scale metabolic model of Shigella flexneri 2a str. 2457T: 23 reactions and 18 genes.
The model file names no subsystems; reactions are grouped by the subsystem or pathway that their identifiers have in BiGG, VMH, KEGG or MetaCyc, so a group may be only a fragment of its pathway.

reaction | equation | compartment | EC | gene rule | PMID
(S)-4-Amino-5-oxopentanoate 4,5-aminomutase | 5-Aminolevulinate ⇌ L-Glutamate1-semialdehyde | cytosol | 5.4.3.8 | peg_143 | -
L-glutamate-semialdehyde: NADP+ | L-Glutamyl-tRNA-Glu + H+ + NADPH ⇌ L-Glutamate1-semialdehyde + tRNA-Glu + NADP | cytosol | 1.2.1.70 | peg_1163 | -
L-Glutamate:tRNA(Glu) ligase (AMP-forming) | L-Glutamate + tRNA-Glu + H+ + ATP → PPi + L-Glutamyl-tRNA-Glu + AMP | cytosol | 6.1.1.17, 6.1.1.24 | peg_2230 | -
ATP:cobinamide Cobeta-adenosyltransferase | Cobinamide + ATP ⇌ Triphosphate + Adenosyl cobinamide | cytosol | 2.5.1.17 | peg_1221 | -
ATP:cob(I)yrinic acid-a,c-diamide Cobeta-adenosyltransferase | ATP + Cob(I)yrinate diamide ⇌ Triphosphate + Adenosyl cobyrinate diamide | cytosol | 2.5.1.17 | peg_1221 | -
cob(I)alamin adenosyltransferase | ATP + Cbl ⇌ Calomide + Triphosphate | cytosol | 2.5.1.17 | peg_1221 | -
Adenosylcobalamin 5'-phosphate synthase | alpha-Ribazole + Adenosylcobinamide-GDP ⇌ Calomide + GMP | cytosol | 2.7.8.26 | peg_1873 | -
Adenosyl cobinamide kinase | Adenosyl cobinamide + ATP ⇌ H+ + Adenosyl cobinamide phosphate + ADP | cytosol | 2.7.1.156 | GAP | -
Adenosyl cobinamide phosphate guanyltransferase | H+ + GTP + Adenosyl cobinamide phosphate ⇌ PPi + Adenosylcobinamide-GDP | cytosol | 2.7.7.62 | INITIAL | -
5-Aminolevulinate hydro-lyase(adding 5-aminolevulinate and | 2 5-Aminolevulinate → Porphobilinogen + H+ + 2 H2O | cytosol | 4.2.1.24 | peg_247 | -
Porphobilinogen ammonia-lyase (polymerizing) | 4 Porphobilinogen + H2O → 4 NH3 + Hydroxymethylbilane | cytosol | 2.5.1.61, 4.3.1.8 | peg_3331 | -
Hydroxymethylbilane hydro-lyase(cyclizing) | Hydroxymethylbilane ⇌ UroporphyrinogenIII + H2O | cytosol | 4.2.1.75 | peg_3332 | -
S-Adenosyl-L-methionine:uroporphyrin-III C-methyltransferase | UroporphyrinogenIII + 2 S-Adenosyl-L-methionine ⇌ 2 H+ + Precorrin 2 + 2 S-Adenosyl-homocysteine | cytosol | 2.1.1.107 | peg_3775 | -
S-Adenosyl-L-methionine:uroporphyrin-III C-methyltransferase | Precorrin 2 + NAD ⇌ NADH + H+ + Sirohydrochlorin | cytosol | 1.3.1.76 | peg_3775 | -
S-Adenosyl-L-methionine:uroporphyrin-III C-methyltransferase | 2 H+ + Siroheme ⇌ Fe2+ + Sirohydrochlorin | cytosol | 4.99.1.4 | peg_3775 | -
Fe(II):oxygen oxidoreductase | 4 Fe2+ + 4 H+ + O2 ⇌ 2 H2O + 4 fe3 | cytosol | 1.16.3.1 | peg_725 | -
Protoporphyrin ferro-lyase | Fe2+ + Protoporphyrin ⇌ Heme + 2 H+ | cytosol | 4.99.1.1 | peg_404 | -
Heme O synthase | Heme + Farnesyldiphosphate + H2O ⇌ PPi + hemeO | cytosol | 2.5.1.- | peg_356 | -
Uroporphyrinogen-III carboxy-lyase | UroporphyrinogenIII + 4 H+ ⇌ 4 CO2 + CoproporphyrinogenIII | cytosol | 4.1.1.37 | peg_3150 | -
coproporphyrinogen-III:S-adenosyl-L-methionine | CoproporphyrinogenIII + 2 S-Adenosyl-L-methionine ⇌ 2 CO2 + ProtoporphyrinogenIX + 2 5'-Deoxyadenosine + 2 L-Methionine | cytosol | 1.3.98.3, 1.3.99.22 | peg_3273 | -
Nicotinate-nucleotide:dimethylbenzimidazole | Dimethylbenzimidazole + Nicotinate ribonucleotide ⇌ Niacin + H+ + alpha-Ribazole 5'-phosphate | cytosol | 2.4.2.21 | peg_1872 | -
alpha-ribazole 5-phosphate phosphatase | alpha-Ribazole 5'-phosphate + H2O → Phosphate + alpha-Ribazole + H+ | cytosol | 3.1.3.73 | peg_602 | -
Uroporphyrinogen I carboxy-lyase | UroporphyrinogenI + 4 H+ ⇌ 4 CO2 + CoproporphyrinogenI | cytosol | 4.1.1.37 | peg_3150 | -

Subsystem: Porphyrin and chlorophyll metabolism